Folate biosynthesis in Blastochloris viridis
Subsystem of KBase model GCF_001402875.1, a genome-scale metabolic model of Blastochloris viridis. It holds 13 reactions and 8 genes.
The model file names no subsystems; reactions are grouped by the subsystem or pathway that their identifiers have in BiGG, VMH, KEGG or MetaCyc, so a group may be only a fragment of its pathway.

1. chorismate:L-glutamine aminotransferase (rxn01257_c0), EC 2.6.1.85
   L-Glutamine + Chorismate ⇌ L-Glutamate + ADC  (cytosol)
   Genes: BVIR_RS07790 or BVIR_RS07790

2. 7,8-dihydropteroate:L-glutamate ligase (ADP-forming) (rxn01603_c0), EC 6.3.2.12, 6.3.2.17
   ATP + L-Glutamate + Dihydropteroate → ADP + Phosphate + H+ + Dihydrofolate  (cytosol)
   Genes: BVIR_RS15775

3. Tetrahydrofolate:L-glutamate gamma-ligase (ADP-forming) (rxn00689_c0), EC 6.3.2.17
   ATP + L-Glutamate + Tetrahydrofolate → ADP + Phosphate + H+ + THF-L-glutamate  (cytosol)
   Genes: BVIR_RS15775

4. 4-amino-4-deoxychorismate pyruvate-lyase (rxn03841_c0), EC 4.1.3.38
   ADC → Pyruvate + H+ + ABEE  (cytosol)

5. 2-amino-4-hydroxy-6-hydroxymethyl-7,8-dihydropteridine-diphosphate:4-aminobenzoate 2-amino-4-hydroxydihydropteridine-6-methenyltransferase (rxn02201_c0), EC 2.5.1.15
   ABEE + 2-Amino-4-hydroxy-6-hydroxymethyl-7-8-dihydropteridinediphosphate → PPi + H+ + Dihydropteroate  (cytosol)
   Genes: BVIR_RS12810

6. 2-amino-4-hydroxy-6-hydroxymethyl-7,8-dihydropteridine:4-aminobenzoate 2-amino-4-hydroxydihydropteridine-6-methenyltransferase (rxn02200_c0), EC 2.5.1.15
   ABEE + 6-hydroxymethyl dihydropterin ⇌ H2O + Dihydropteroate  (cytosol)
   Genes: BVIR_RS12810

7. GTP 8,9-hydrolase (rxn00302_c0), EC 3.5.4.16
   H2O + GTP → Formamidopyrimidine nucleoside triphosphate  (cytosol)
   Genes: BVIR_RS08650

8. formamidopyrimidine nucleoside triphosphate amidohydrolase (rxn03419_c0), EC 3.5.4.16
   H2O + Formamidopyrimidine nucleoside triphosphate ⇌ Formate + H+ + 2,5-Diaminopyrimidine nucleoside triphosphate  (cytosol)
   Genes: BVIR_RS08650

9. 2,5-Diaminopyrimidine nucleoside triphosphate mutase (rxn03421_c0), EC 3.5.4.16
   2,5-Diaminopyrimidine nucleoside triphosphate ⇌ 2,5-Diamino-6-(5'-triphosphoryl-3',4'-trihydroxy-2'-oxopentyl)- amino-4-oxopyrimidine  (cytosol)
   Genes: BVIR_RS08650

10. 2-Amino-4-hydroxy-6-(erythro-1,2,3-trihydroxypropyl) dihydropteridine triphosphate hydrolase (rxn03174_c0), EC 3.5.4.16
   2,5-Diamino-6-(5'-triphosphoryl-3',4'-trihydroxy-2'-oxopentyl)- amino-4-oxopyrimidine → H2O + 7,8-Dihydroneopterin 3'-triphosphate  (cytosol)
   Genes: BVIR_RS08650

11. 2-Amino-4-hydroxy-6-(erythro-1,2,3-trihydroxypropyl) dihydropteridine triphosphate phosphohydrolase (alkaline optimum) (rxn03167_c0), EC 3.1.3.1
   3 H2O + 7,8-Dihydroneopterin 3'-triphosphate → 3 Phosphate + 3 H+ + Dihydroneopterin  (cytosol)
   Genes: BVIR_RS04330 and BVIR_RS13115 and BVIR_RS13120

12. 2-amino-4-hydroxy-6-(D-erythro-1,2,3-trihydroxypropyl)-7,8-dihydropteridine glycolaldehyde-lyase (rxn02504_c0), EC 4.1.2.25
   Dihydroneopterin → Glycolaldehyde + 6-hydroxymethyl dihydropterin  (cytosol)

13. ATP:2-amino-4-hydroxy-6-hydroxymethyl-7,8-dihydropteridine 6'-pyrophosphotransferase (rxn02503_c0), EC 2.7.6.3
   ATP + 6-hydroxymethyl dihydropterin ⇌ AMP + H+ + 2-Amino-4-hydroxy-6-hydroxymethyl-7-8-dihydropteridinediphosphate  (cytosol)
   Genes: BVIR_RS12820